Pathway: Ubiquinone and other terpenoid-quinone biosynthesis - Thauera humireducens SgZ-1
KEGG pathway thu00130
Organism: Thauera humireducens SgZ-1 (Prokaryotes > Bacteria > Betaproteobacteria > Thauera)
Projected from a reference pathway through KEGG orthologs, so not all of it need apply to this organism.
Class: Metabolism > Metabolism of cofactors and vitamins

Ubiquinone (UQ), also called coenzyme Q, and plastoquinone (PQ) are electron carriers in oxidative phosphorylation and photosynthesis, respectively. The quinoid nucleus of ubiquinone is derived from the shikimate pathway; 4-hydroxybenzoate is directly formed from chorismate in bacteria, while it can be formed from either chorismate or tyrosine in yeast. The following biosynthesis of terpenoid moiety involves reactions of prenylation, decarboxylation, and three hydroxylations alternating with three methylations. The order of these reactions are somewhat different between bacteria and yeast. Phylloquinone (vitamin K1), menaquinone (vitamin K2), and tocopherol (vitamin E) are fat-soluble vitamins. Phylloquinone is a compound present in all photosynthetic plants serving as a cofactor for photosystem I-mediated electron transport. Menaquinone is an obligatory component of the electron-transfer pathway in bacteria.

## Ubiquinone biosynthesis, prokaryotes, chorismate (+ polyprenyl-PP) => ubiquinol (module M00117, complete in this genome)
Step 1: Chorismate <=> 4-Hydroxybenzoate. 4-Hydroxybenzoate + Pyruvate <=> Chorismate (R01302, EC 4.1.3.40). Catalysed by chorismate lyase: AC731_017495.
Step 2: 4-Hydroxybenzoate + all-trans-Polyprenyl diphosphate => 4-Hydroxy-3-polyprenylbenzoate. all-trans-Polyprenyl diphosphate + 4-Hydroxybenzoate <=> 4-Hydroxy-3-polyprenylbenzoate + Diphosphate (R05000, EC 2.5.1.39). Catalysed by 4-hydroxybenzoate polyprenyltransferase: AC731_017500.
Step 3: 4-Hydroxy-3-polyprenylbenzoate => 2-Polyprenylphenol. 2-Polyprenylphenol + CO2 <=> 4-Hydroxy-3-polyprenylbenzoate (R04985, EC 4.1.1.98). Catalysed by 4-hydroxy-3-polyprenylbenzoate decarboxylase: AC731_017510; flavin prenyltransferase: AC731_013680.
Step 4: 2-Polyprenylphenol => 2-Polyprenyl-6-hydroxyphenol. 2-Polyprenylphenol + NADPH + H+ + Oxygen <=> 2-Polyprenyl-6-hydroxyphenol + NADP+ + H2O (R08768, EC 1.14.13.240). Catalysed by 2-polyprenylphenol 6-hydroxylase: AC731_012565.
Step 5: 2-Polyprenyl-6-hydroxyphenol => 2-Polyprenyl-6-methoxyphenol. 2-Polyprenyl-6-hydroxyphenol + S-Adenosyl-L-methionine <=> 2-Polyprenyl-6-methoxyphenol + S-Adenosyl-L-homocysteine (R08769, EC 2.1.1.222). Catalysed by 2-polyprenyl-6-hydroxyphenyl methylase / 3-demethylubiquinone-9 3-methyltransferase: AC731_001960.
Step 6: 2-Polyprenyl-6-methoxyphenol => 2-Methoxy-6-all-trans-polyprenyl-1,4-benzoquinol. 2-Polyprenyl-6-methoxyphenol + Oxygen <=> 2-Methoxy-6-all-trans-polyprenyl-1,4-benzoquinol + H2O (R12658, EC 1.14.13.-). Catalysed by 2-octaprenyl-6-methoxyphenol hydroxylase: AC731_010175.
Step 7: 2-Methoxy-6-all-trans-polyprenyl-1,4-benzoquinol => 5-Methoxy-2-methyl-3-(all-trans-polyprenyl)benzene-1,4-diol. S-Adenosyl-L-methionine + 2-Methoxy-6-all-trans-polyprenyl-1,4-benzoquinol <=> S-Adenosyl-L-homocysteine + 5-Methoxy-2-methyl-3-(all-trans-polyprenyl)benzene-1,4-diol (R09737, EC 2.1.1.201). Catalysed by demethylmenaquinone methyltransferase / 2-methoxy-6-polyprenyl-1,4-benzoquinol methylase: AC731_014045.
Step 8: 5-Methoxy-2-methyl-3-(all-trans-polyprenyl)benzene-1,4-diol => 3-Demethylubiquinol. 5-Methoxy-2-methyl-3-(all-trans-polyprenyl)benzene-1,4-diol + Reduced acceptor + Oxygen <=> 3-Demethylubiquinol + Acceptor + H2O (R12067, EC 1.14.99.60). Catalysed by 3-demethoxyubiquinol 3-hydroxylase: AC731_019325.
Step 9: 3-Demethylubiquinol => Ubiquinol. S-Adenosyl-L-methionine + 3-Demethylubiquinol <=> S-Adenosyl-L-homocysteine + Ubiquinol (R12657, EC 2.1.1.64). Catalysed by 2-polyprenyl-6-hydroxyphenyl methylase / 3-demethylubiquinone-9 3-methyltransferase: AC731_001960.

## Ubiquinone biosynthesis, O2-independent, prokaryotes, chorismate (+ polyprenyl-PP) => ubiquinol (module M00989, complete in this genome)
Step 1: Chorismate <=> 4-Hydroxybenzoate. Reaction R01302 (AC731_017495), as in step 1 of module M00117.
Step 2: 4-Hydroxybenzoate + all-trans-Polyprenyl diphosphate => 4-Hydroxy-3-polyprenylbenzoate. Reaction R05000 (AC731_017500), as in step 2 of module M00117.
Step 3: 4-Hydroxy-3-polyprenylbenzoate => 2-Polyprenylphenol. Reaction R04985 (AC731_017510, AC731_013680), as in step 3 of module M00117.
Step 4: 2-Polyprenylphenol => 2-Polyprenyl-6-hydroxyphenol. 2-Polyprenylphenol + Prephenate + Acceptor <=> 2-Polyprenyl-6-hydroxyphenol + Phenylpyruvate + CO2 + Reduced acceptor (R13439, EC 1.97.1.15). Catalysed by 2-(all-trans-polyprenyl)phenol 6-hydroxylase (prephenate) UbiU: AC731_016675; 2-(all-trans-polyprenyl)phenol 6-hydroxylase (prephenate) UbiV: AC731_016670.
Step 5: 2-Polyprenyl-6-hydroxyphenol => 2-Polyprenyl-6-methoxyphenol. Reaction R08769 (AC731_001960), as in step 5 of module M00117.
Step 6: 2-Polyprenyl-6-methoxyphenol => 2-Methoxy-6-all-trans-polyprenyl-1,4-benzoquinol. 2-Polyprenyl-6-methoxyphenol + Prephenate + Acceptor <=> 2-Methoxy-6-all-trans-polyprenyl-1,4-benzoquinol + Phenylpyruvate + CO2 + Reduced acceptor (R13440, EC 1.97.1.15). Catalysed by 2-(all-trans-polyprenyl)phenol 6-hydroxylase (prephenate) UbiU: AC731_016675; 2-(all-trans-polyprenyl)phenol 6-hydroxylase (prephenate) UbiV: AC731_016670.
Step 7: 2-Methoxy-6-all-trans-polyprenyl-1,4-benzoquinol => 5-Methoxy-2-methyl-3-(all-trans-polyprenyl)benzene-1,4-diol. Reaction R09737 (AC731_014045), as in step 7 of module M00117.
Step 8: 5-Methoxy-2-methyl-3-(all-trans-polyprenyl)benzene-1,4-diol => 3-Demethylubiquinol. 5-Methoxy-2-methyl-3-(all-trans-polyprenyl)benzene-1,4-diol + Prephenate + Acceptor <=> 3-Demethylubiquinol + Phenylpyruvate + CO2 + Reduced acceptor (R13441, EC 1.97.1.15). Catalysed by 2-(all-trans-polyprenyl)phenol 6-hydroxylase (prephenate) UbiU: AC731_016675; 2-(all-trans-polyprenyl)phenol 6-hydroxylase (prephenate) UbiV: AC731_016670.
Step 9: 3-Demethylubiquinol => Ubiquinol. Reaction R12657 (AC731_001960), as in step 9 of module M00117.

## Further reactions
1,4-Dihydroxy-2-naphthoate + all-trans-Polyprenyl diphosphate => Demethylmenaquinol. all-trans-Polyprenyl diphosphate + 1,4-Dihydroxy-2-naphthoate <=> Demethylmenaquinol + Diphosphate + CO2 (R10757, EC 2.5.1.74). Catalysed by 1,4-dihydroxy-2-naphthoate polyprenyltransferase: AC731_013300.
Demethylmenaquinol => Menaquinol. Demethylmenaquinol + S-Adenosyl-L-methionine <=> Menaquinol + S-Adenosyl-L-homocysteine (R09736, EC 2.1.1.163). Catalysed by demethylmenaquinone methyltransferase / 2-methoxy-6-polyprenyl-1,4-benzoquinol methylase: AC731_014045.
Phylloquinone => Phylloquinol. Phylloquinone + NADH + H+ <=> Phylloquinol + NAD+ (R03816, EC 1.6.5.2). Catalysed by NAD(P)H dehydrogenase (quinone): AC731_009320.
Links 2-Polyprenyl-3-methyl-6-methoxy-1,4-benzoquinone and 2-Polyprenyl-3-methyl-5-hydroxy-6-methoxy-1,4-benzoquinone. 2-Polyprenyl-3-methyl-6-methoxy-1,4-benzoquinone + Reduced acceptor + Oxygen <=> 2-Polyprenyl-3-methyl-5-hydroxy-6-methoxy-1,4-benzoquinone + Acceptor + H2O (R08775, EC 1.14.13.-). Catalysed by 3-demethoxyubiquinol 3-hydroxylase: AC731_019325.
Menaquinone => Menaquinol. Menaquinone + H+ + NADH <=> Menaquinol + NAD+ (R02964, EC 1.6.5.2). Catalysed by NAD(P)H dehydrogenase (quinone): AC731_009320.
3-(4-Hydroxyphenyl)pyruvate => Homogentisate. 3-(4-Hydroxyphenyl)pyruvate + Oxygen <=> Homogentisate + CO2 (R02521, EC 1.13.11.27). Catalysed by 4-hydroxyphenylpyruvate dioxygenase: AC731_016910.
2-Polyprenyl-6-methoxyphenol + Oxygen <=> 2-Polyprenyl-6-methoxy-1,4-benzoquinone + H2O (R08773, EC 1.14.13.-). Catalysed by 2-octaprenyl-6-methoxyphenol hydroxylase: AC731_010175.
2-Polyprenyl-6-methoxy-1,4-benzoquinone + S-Adenosyl-L-methionine <=> 2-Polyprenyl-3-methyl-6-methoxy-1,4-benzoquinone + S-Adenosyl-L-homocysteine (R08774). Catalysed by demethylmenaquinone methyltransferase / 2-methoxy-6-polyprenyl-1,4-benzoquinol methylase: AC731_014045.

## Other genes on the map
AC731_016665: sterol-binding protein [K24843]

## Modules complete in this genome
Ubiquinone biosynthesis, prokaryotes, chorismate (+ polyprenyl-PP) => ubiquinol (M00117)
Ubiquinone biosynthesis, O2-independent, prokaryotes, chorismate (+ polyprenyl-PP) => ubiquinol (M00989)
